A KEGG organism pathway
Organism: Nocardioidaceae bacterium TYQ2 (Prokaryotes > Bacteria > Actinomycetota > unclassified Nocardioidaceae)
Derived from the reference map by orthology, which does not show that the pathway is active here.

## Reaction sequence 1
1. Acetyl-[acyl-carrier protein] + Malonyl-[acyl-carrier protein] => Acetoacetyl-[acp]. Acetyl-[acyl-carrier protein] + Malonyl-[acyl-carrier protein] <=> Acetoacetyl-[acp] + CO2 + Acyl-carrier protein (R04355, EC 2.3.1.-). Catalysed by fatty acid synthase, bacteria type: KLP28_14995.
2. Acetoacetyl-[acp] => (3R)-3-Hydroxybutanoyl-[acyl-carrier protein]. (3R)-3-Hydroxybutanoyl-[acyl-carrier protein] + NADP+ <=> Acetoacetyl-[acp] + NADPH + H+ (R04533, EC 1.1.1.100, 2.3.1.-). Catalysed by 3-oxoacyl-[acyl-carrier protein] reductase: KLP28_10040, KLP28_15285, KLP28_16405; fatty acid synthase, bacteria type: KLP28_14995.
3. (3R)-3-Hydroxybutanoyl-[acyl-carrier protein] => But-2-enoyl-[acyl-carrier protein]. (3R)-3-Hydroxybutanoyl-[acyl-carrier protein] <=> But-2-enoyl-[acyl-carrier protein] + H2O (R04428, EC 2.3.1.-). Catalysed by fatty acid synthase, bacteria type: KLP28_14995.
4. But-2-enoyl-[acyl-carrier protein] => Butyryl-[acp]. Butyryl-[acp] + NAD+ <=> But-2-enoyl-[acyl-carrier protein] + NADH + H+ (R04429, EC 2.3.1.-). Catalysed by fatty acid synthase, bacteria type: KLP28_14995.
5. Butyryl-[acp] + Malonyl-[acyl-carrier protein] => 3-Oxohexanoyl-[acp]. Butyryl-[acp] + Malonyl-[acyl-carrier protein] <=> 3-Oxohexanoyl-[acp] + CO2 + Acyl-carrier protein (R04952, EC 2.3.1.-). Catalysed by fatty acid synthase, bacteria type: KLP28_14995.
6. 3-Oxohexanoyl-[acp] => (3R)-3-Hydroxyhexanoyl-[acyl-carrier protein]. (3R)-3-Hydroxyhexanoyl-[acyl-carrier protein] + NADP+ <=> 3-Oxohexanoyl-[acp] + NADPH + H+ (R04953, EC 1.1.1.100, 2.3.1.-). Catalysed by 3-oxoacyl-[acyl-carrier protein] reductase: KLP28_10040, KLP28_15285, KLP28_16405; fatty acid synthase, bacteria type: KLP28_14995.
7. (3R)-3-Hydroxyhexanoyl-[acyl-carrier protein] => trans-Hex-2-enoyl-[acp]. (3R)-3-Hydroxyhexanoyl-[acyl-carrier protein] <=> trans-Hex-2-enoyl-[acp] + H2O (R04954, EC 2.3.1.-). Catalysed by fatty acid synthase, bacteria type: KLP28_14995.
8. trans-Hex-2-enoyl-[acp] => Hexanoyl-[acp]. Hexanoyl-[acp] + NAD+ <=> trans-Hex-2-enoyl-[acp] + NADH + H+ (R04955, EC 2.3.1.-). Catalysed by fatty acid synthase, bacteria type: KLP28_14995.
9. Hexanoyl-[acp] + Malonyl-[acyl-carrier protein] => 3-Oxooctanoyl-[acp]. Hexanoyl-[acp] + Malonyl-[acyl-carrier protein] <=> 3-Oxooctanoyl-[acp] + CO2 + Acyl-carrier protein (R04957, EC 2.3.1.-). Catalysed by fatty acid synthase, bacteria type: KLP28_14995.
10. 3-Oxooctanoyl-[acp] => (3R)-3-Hydroxyoctanoyl-[acyl-carrier protein]. (3R)-3-Hydroxyoctanoyl-[acyl-carrier protein] + NADP+ <=> 3-Oxooctanoyl-[acp] + NADPH + H+ (R04536, EC 1.1.1.100, 2.3.1.-). Catalysed by 3-oxoacyl-[acyl-carrier protein] reductase: KLP28_10040, KLP28_15285, KLP28_16405; fatty acid synthase, bacteria type: KLP28_14995.
11. (3R)-3-Hydroxyoctanoyl-[acyl-carrier protein] => trans-Oct-2-enoyl-[acp]. (3R)-3-Hydroxyoctanoyl-[acyl-carrier protein] <=> trans-Oct-2-enoyl-[acp] + H2O (R04537, EC 2.3.1.-). Catalysed by fatty acid synthase, bacteria type: KLP28_14995.
12. trans-Oct-2-enoyl-[acp] => Octanoyl-[acp]. Octanoyl-[acp] + NAD+ <=> trans-Oct-2-enoyl-[acp] + NADH + H+ (R04958, EC 2.3.1.-). Catalysed by fatty acid synthase, bacteria type: KLP28_14995.
13. Octanoyl-[acp] + Malonyl-[acyl-carrier protein] => 3-Oxodecanoyl-[acp]. Octanoyl-[acp] + Malonyl-[acyl-carrier protein] <=> 3-Oxodecanoyl-[acp] + CO2 + Acyl-carrier protein (R04960, EC 2.3.1.-). Catalysed by fatty acid synthase, bacteria type: KLP28_14995.
14. 3-Oxodecanoyl-[acp] => (3R)-3-Hydroxydecanoyl-[acyl-carrier protein]. (3R)-3-Hydroxydecanoyl-[acyl-carrier protein] + NADP+ <=> 3-Oxodecanoyl-[acp] + NADPH (R04534, EC 1.1.1.100, 2.3.1.-). Catalysed by 3-oxoacyl-[acyl-carrier protein] reductase: KLP28_10040, KLP28_15285, KLP28_16405; fatty acid synthase, bacteria type: KLP28_14995.
15. (3R)-3-Hydroxydecanoyl-[acyl-carrier protein] => trans-Dec-2-enoyl-[acp]. (3R)-3-Hydroxydecanoyl-[acyl-carrier protein] <=> trans-Dec-2-enoyl-[acp] + H2O (R04535, EC 2.3.1.-). Catalysed by fatty acid synthase, bacteria type: KLP28_14995.
16. trans-Dec-2-enoyl-[acp] => Decanoyl-[acp]. Decanoyl-[acp] + NAD+ <=> trans-Dec-2-enoyl-[acp] + NADH + H+ (R04961, EC 2.3.1.-). Catalysed by fatty acid synthase, bacteria type: KLP28_14995.
17. Decanoyl-[acp] + Malonyl-[acyl-carrier protein] => 3-Oxododecanoyl-[acp]. Decanoyl-[acp] + Malonyl-[acyl-carrier protein] <=> 3-Oxododecanoyl-[acp] + CO2 + Acyl-carrier protein (R04963, EC 2.3.1.-). Catalysed by fatty acid synthase, bacteria type: KLP28_14995.
18. 3-Oxododecanoyl-[acp] => (3R)-3-Hydroxydodecanoyl-[acyl-carrier protein]. (3R)-3-Hydroxydodecanoyl-[acyl-carrier protein] + NADP+ <=> 3-Oxododecanoyl-[acp] + NADPH + H+ (R04964, EC 1.1.1.100, 2.3.1.-). Catalysed by 3-oxoacyl-[acyl-carrier protein] reductase: KLP28_10040, KLP28_15285, KLP28_16405; fatty acid synthase, bacteria type: KLP28_14995.
19. (3R)-3-Hydroxydodecanoyl-[acyl-carrier protein] => trans-Dodec-2-enoyl-[acp]. (3R)-3-Hydroxydodecanoyl-[acyl-carrier protein] <=> trans-Dodec-2-enoyl-[acp] + H2O (R04965, EC 2.3.1.-). Catalysed by fatty acid synthase, bacteria type: KLP28_14995.
20. trans-Dodec-2-enoyl-[acp] => Dodecanoyl-[acyl-carrier protein]. Dodecanoyl-[acyl-carrier protein] + NAD+ <=> trans-Dodec-2-enoyl-[acp] + NADH + H+ (R04724, EC 2.3.1.-). Catalysed by fatty acid synthase, bacteria type: KLP28_14995.
21. Dodecanoyl-[acyl-carrier protein] + Malonyl-[acyl-carrier protein] => 3-Oxotetradecanoyl-[acp]. Dodecanoyl-[acyl-carrier protein] + Malonyl-[acyl-carrier protein] <=> 3-Oxotetradecanoyl-[acp] + CO2 + Acyl-carrier protein (R04726, EC 2.3.1.-). Catalysed by fatty acid synthase, bacteria type: KLP28_14995.
22. 3-Oxotetradecanoyl-[acp] => (3R)-3-Hydroxytetradecanoyl-[acyl-carrier protein]. (3R)-3-Hydroxytetradecanoyl-[acyl-carrier protein] + NADP+ <=> 3-Oxotetradecanoyl-[acp] + NADPH + H+ (R04566, EC 1.1.1.100, 2.3.1.-). Catalysed by 3-oxoacyl-[acyl-carrier protein] reductase: KLP28_10040, KLP28_15285, KLP28_16405; fatty acid synthase, bacteria type: KLP28_14995.
23. (3R)-3-Hydroxytetradecanoyl-[acyl-carrier protein] => trans-Tetradec-2-enoyl-[acp]. (3R)-3-Hydroxytetradecanoyl-[acyl-carrier protein] <=> trans-Tetradec-2-enoyl-[acp] + H2O (R04568, EC 2.3.1.-). Catalysed by fatty acid synthase, bacteria type: KLP28_14995.
24. trans-Tetradec-2-enoyl-[acp] => Tetradecanoyl-[acp]. Tetradecanoyl-[acp] + NAD+ <=> trans-Tetradec-2-enoyl-[acp] + NADH + H+ (R04966, EC 2.3.1.-). Catalysed by fatty acid synthase, bacteria type: KLP28_14995.
25. Tetradecanoyl-[acp] + Malonyl-[acyl-carrier protein] => 3-Oxohexadecanoyl-[acp]. Tetradecanoyl-[acp] + Malonyl-[acyl-carrier protein] <=> 3-Oxohexadecanoyl-[acp] + CO2 + Acyl-carrier protein (R04968, EC 2.3.1.-). Catalysed by fatty acid synthase, bacteria type: KLP28_14995.
26. 3-Oxohexadecanoyl-[acp] => (3R)-3-Hydroxypalmitoyl-[acyl-carrier protein]. (3R)-3-Hydroxypalmitoyl-[acyl-carrier protein] + NADP+ <=> 3-Oxohexadecanoyl-[acp] + NADPH + H+ (R04543, EC 1.1.1.100, 2.3.1.-). Catalysed by 3-oxoacyl-[acyl-carrier protein] reductase: KLP28_10040, KLP28_15285, KLP28_16405; fatty acid synthase, bacteria type: KLP28_14995.
27. (3R)-3-Hydroxypalmitoyl-[acyl-carrier protein] => trans-Hexadec-2-enoyl-[acp]. (3R)-3-Hydroxypalmitoyl-[acyl-carrier protein] <=> trans-Hexadec-2-enoyl-[acp] + H2O (R04544, EC 2.3.1.-). Catalysed by fatty acid synthase, bacteria type: KLP28_14995.
28. trans-Hexadec-2-enoyl-[acp] => Hexadecanoyl-[acp]. Hexadecanoyl-[acp] + NAD+ <=> trans-Hexadec-2-enoyl-[acp] + NADH + H+ (R04969, EC 2.3.1.-). Catalysed by fatty acid synthase, bacteria type: KLP28_14995.

## Reaction sequence 2 (genes listed for only part of it)
1. Palmitoyl-CoA => trans-Hexadec-2-enoyl-CoA. Palmitoyl-CoA + FAD <=> trans-Hexadec-2-enoyl-CoA + FADH2 (R01279, EC 1.3.3.6, 1.3.8.7). Catalysed by acyl-CoA oxidase: KLP28_08920; acyl-CoA dehydrogenase: KLP28_01330, KLP28_06055, KLP28_15975.
2. trans-Hexadec-2-enoyl-CoA <=> (S)-3-Hydroxyhexadecanoyl-CoA. (S)-3-Hydroxyhexadecanoyl-CoA <=> trans-Hexadec-2-enoyl-CoA + H2O (R04738, EC 4.2.1.17). Catalysed by 3-hydroxyacyl-CoA dehydrogenase / enoyl-CoA hydratase / 3-hydroxybutyryl-CoA epimerase: KLP28_06190.
3. (S)-3-Hydroxyhexadecanoyl-CoA <=> 3-Oxopalmitoyl-CoA. (S)-3-Hydroxyhexadecanoyl-CoA + NAD+ <=> 3-Oxopalmitoyl-CoA + NADH + H+ (R04737, EC 1.1.1.35). Catalysed by 3-hydroxyacyl-CoA dehydrogenase / enoyl-CoA hydratase / 3-hydroxybutyryl-CoA epimerase: KLP28_06190.
4. 3-Oxopalmitoyl-CoA <=> Tetradecanoyl-CoA + Acetyl-CoA. Reaction R03991. No gene is listed for this step.
5. Tetradecanoyl-CoA => trans-Tetradec-2-enoyl-CoA. Tetradecanoyl-CoA + FAD <=> trans-Tetradec-2-enoyl-CoA + FADH2 (R03990, EC 1.3.3.6, 1.3.8.7). Catalysed by acyl-CoA oxidase: KLP28_08920; acyl-CoA dehydrogenase: KLP28_01330, KLP28_06055, KLP28_15975.
6. trans-Tetradec-2-enoyl-CoA <=> (S)-3-Hydroxytetradecanoyl-CoA. (S)-3-Hydroxytetradecanoyl-CoA <=> trans-Tetradec-2-enoyl-CoA + H2O (R04740, EC 4.2.1.17). Catalysed by 3-hydroxyacyl-CoA dehydrogenase / enoyl-CoA hydratase / 3-hydroxybutyryl-CoA epimerase: KLP28_06190.
7. (S)-3-Hydroxytetradecanoyl-CoA <=> 3-Oxotetradecanoyl-CoA. (S)-3-Hydroxytetradecanoyl-CoA + NAD+ <=> 3-Oxotetradecanoyl-CoA + NADH (R04739, EC 1.1.1.35). Catalysed by 3-hydroxyacyl-CoA dehydrogenase / enoyl-CoA hydratase / 3-hydroxybutyryl-CoA epimerase: KLP28_06190.
8. 3-Oxotetradecanoyl-CoA <=> Lauroyl-CoA + Acetyl-CoA. Reaction R03858. No gene is listed for this step.
9. Lauroyl-CoA => 2-trans-Dodecenoyl-CoA. Lauroyl-CoA + FAD <=> 2-trans-Dodecenoyl-CoA + FADH2 (R03857, EC 1.3.3.6, 1.3.8.7). Catalysed by acyl-CoA oxidase: KLP28_08920; acyl-CoA dehydrogenase: KLP28_01330, KLP28_06055, KLP28_15975.
10. 2-trans-Dodecenoyl-CoA <=> (S)-3-Hydroxydodecanoyl-CoA. (S)-3-Hydroxydodecanoyl-CoA <=> 2-trans-Dodecenoyl-CoA + H2O (R04170, EC 4.2.1.17). Catalysed by 3-hydroxyacyl-CoA dehydrogenase / enoyl-CoA hydratase / 3-hydroxybutyryl-CoA epimerase: KLP28_06190.
11. (S)-3-Hydroxydodecanoyl-CoA <=> 3-Oxododecanoyl-CoA. (S)-3-Hydroxydodecanoyl-CoA + NAD+ <=> 3-Oxododecanoyl-CoA + NADH + H+ (R04741, EC 1.1.1.35). Catalysed by 3-hydroxyacyl-CoA dehydrogenase / enoyl-CoA hydratase / 3-hydroxybutyryl-CoA epimerase: KLP28_06190.
12. 3-Oxododecanoyl-CoA <=> Decanoyl-CoA + Acetyl-CoA. Reaction R04742. No gene is listed for this step.
13. Decanoyl-CoA => trans-Dec-2-enoyl-CoA. Decanoyl-CoA + FAD <=> trans-Dec-2-enoyl-CoA + FADH2 (R04754, EC 1.3.3.6, 1.3.8.7). Catalysed by acyl-CoA oxidase: KLP28_08920; acyl-CoA dehydrogenase: KLP28_01330, KLP28_06055, KLP28_15975.
14. trans-Dec-2-enoyl-CoA <=> (S)-Hydroxydecanoyl-CoA. (S)-Hydroxydecanoyl-CoA <=> trans-Dec-2-enoyl-CoA + H2O (R04744, EC 4.2.1.17). Catalysed by 3-hydroxyacyl-CoA dehydrogenase / enoyl-CoA hydratase / 3-hydroxybutyryl-CoA epimerase: KLP28_06190.
15. (S)-Hydroxydecanoyl-CoA <=> 3-Oxodecanoyl-CoA. Reaction R04743. No gene is listed for this step.
16. 3-Oxodecanoyl-CoA <=> Octanoyl-CoA + Acetyl-CoA. Reaction R03778. No gene is listed for this step.
17. Octanoyl-CoA => trans-Oct-2-enoyl-CoA. Octanoyl-CoA + FAD <=> trans-Oct-2-enoyl-CoA + FADH2 (R03777, EC 1.3.3.6, 1.3.8.7). Catalysed by acyl-CoA oxidase: KLP28_08920; acyl-CoA dehydrogenase: KLP28_01330, KLP28_06055, KLP28_15975.
18. trans-Oct-2-enoyl-CoA <=> (S)-3-Hydroxyoctanoyl-CoA. (S)-3-Hydroxyoctanoyl-CoA <=> trans-Oct-2-enoyl-CoA + H2O (R04746, EC 4.2.1.17). Catalysed by 3-hydroxyacyl-CoA dehydrogenase / enoyl-CoA hydratase / 3-hydroxybutyryl-CoA epimerase: KLP28_06190.
19. (S)-3-Hydroxyoctanoyl-CoA <=> 3-Oxooctanoyl-CoA. (S)-3-Hydroxyoctanoyl-CoA + NAD+ <=> 3-Oxooctanoyl-CoA + NADH + H+ (R04745, EC 1.1.1.35). Catalysed by 3-hydroxyacyl-CoA dehydrogenase / enoyl-CoA hydratase / 3-hydroxybutyryl-CoA epimerase: KLP28_06190.
20. 3-Oxooctanoyl-CoA <=> Hexanoyl-CoA + Acetyl-CoA. Reaction R04747. No gene is listed for this step.
21. Hexanoyl-CoA => trans-Hex-2-enoyl-CoA. Hexanoyl-CoA + FAD <=> trans-Hex-2-enoyl-CoA + FADH2 (R04751, EC 1.3.3.6, 1.3.8.7). Catalysed by acyl-CoA oxidase: KLP28_08920; acyl-CoA dehydrogenase: KLP28_01330, KLP28_06055, KLP28_15975.
22. trans-Hex-2-enoyl-CoA <=> (S)-Hydroxyhexanoyl-CoA. (S)-Hydroxyhexanoyl-CoA <=> trans-Hex-2-enoyl-CoA + H2O (R04749, EC 4.2.1.17). Catalysed by 3-hydroxyacyl-CoA dehydrogenase / enoyl-CoA hydratase / 3-hydroxybutyryl-CoA epimerase: KLP28_06190.
23. (S)-Hydroxyhexanoyl-CoA <=> 3-Oxohexanoyl-CoA. (S)-Hydroxyhexanoyl-CoA + NAD+ <=> 3-Oxohexanoyl-CoA + NADH + H+ (R04748, EC 1.1.1.35). Catalysed by 3-hydroxyacyl-CoA dehydrogenase / enoyl-CoA hydratase / 3-hydroxybutyryl-CoA epimerase: KLP28_06190.
24. 3-Oxohexanoyl-CoA <=> Butanoyl-CoA + Acetyl-CoA. Acetyl-CoA + Butanoyl-CoA <=> CoA + 3-Oxohexanoyl-CoA (R01177, EC 2.3.1.9). Catalysed by acetyl-CoA C-acetyltransferase: KLP28_03980, KLP28_06195, KLP28_13340, KLP28_14840, KLP28_15290.
25. Butanoyl-CoA <=> Crotonoyl-CoA. Butanoyl-CoA + FAD <=> FADH2 + Crotonoyl-CoA (R01175, EC 1.3.3.6, 1.3.8.7). Catalysed by acyl-CoA oxidase: KLP28_08920; acyl-CoA dehydrogenase: KLP28_01330, KLP28_06055, KLP28_15975.
26. Crotonoyl-CoA <=> (S)-3-Hydroxybutanoyl-CoA. (S)-3-Hydroxybutanoyl-CoA <=> Crotonoyl-CoA + H2O (R03026, EC 4.2.1.17). Catalysed by 3-hydroxyacyl-CoA dehydrogenase / enoyl-CoA hydratase / 3-hydroxybutyryl-CoA epimerase: KLP28_06190.
27. (S)-3-Hydroxybutanoyl-CoA <=> Acetoacetyl-CoA. (S)-3-Hydroxybutanoyl-CoA + NAD+ <=> Acetoacetyl-CoA + NADH + H+ (R01975, EC 1.1.1.35). Catalysed by 3-hydroxyacyl-CoA dehydrogenase / enoyl-CoA hydratase / 3-hydroxybutyryl-CoA epimerase: KLP28_06190.
28. Acetoacetyl-CoA <=> Acetyl-CoA. 2 Acetyl-CoA <=> CoA + Acetoacetyl-CoA (R00238, EC 2.3.1.9). Catalysed by acetyl-CoA C-acetyltransferase: KLP28_03980, KLP28_06195, KLP28_13340, KLP28_14840, KLP28_15290.

## Reaction sequence 3
1. Acetyl-CoA => Malonyl-CoA. ATP + Acetyl-CoA + HCO3- <=> ADP + Orthophosphate + Malonyl-CoA (R00742, EC 6.4.1.2). Catalysed by acetyl-CoA/propionyl-CoA/long-chain acyl-CoA carboxylase, biotin carboxylase, biotin carboxyl carrier protein: KLP28_06425, KLP28_10240.
2. Malonyl-CoA => Malonyl-[acyl-carrier protein]. Malonyl-CoA + Acyl-carrier protein <=> CoA + Malonyl-[acyl-carrier protein] (R01626, EC 2.3.1.-). Catalysed by fatty acid synthase, bacteria type: KLP28_14995.
3. From the substrate of step 1: Acetyl-CoA => Acetyl-[acyl-carrier protein]. Acetyl-CoA + Acyl-carrier protein <=> CoA + Acetyl-[acyl-carrier protein] (R01624, EC 2.3.1.-). Catalysed by fatty acid synthase, bacteria type: KLP28_14995.
4. Acetyl-[acyl-carrier protein] + Malonyl-[acyl-carrier protein] => Acetoacetyl-[acp]. Reaction R04355 (KLP28_14995), as in step 1 of reaction sequence 1.

## Further reactions
* (6Z,9Z,12Z,15Z,18Z,21Z)-Tetracosahexaenoyl-CoA => (2E,6Z,9Z,12Z,15Z,18Z,21Z)-Tetracosaheptaenoyl-CoA. (6Z,9Z,12Z,15Z,18Z,21Z)-Tetracosahexaenoyl-CoA + Oxygen <=> (2E,6Z,9Z,12Z,15Z,18Z,21Z)-Tetracosaheptaenoyl-CoA + Hydrogen peroxide (R07934, EC 1.3.3.6). Catalysed by acyl-CoA oxidase: KLP28_08920.
* (6Z,9Z,12Z,15Z,18Z)-Tetracosapentaenoyl-CoA => (2E,6Z,9Z,12Z,15Z,18Z)-Tetracosahexaenoyl-CoA. (6Z,9Z,12Z,15Z,18Z)-Tetracosapentaenoyl-CoA + Oxygen <=> (2E,6Z,9Z,12Z,15Z,18Z)-Tetracosahexaenoyl-CoA + Hydrogen peroxide (R07950, EC 1.3.3.6). Catalysed by acyl-CoA oxidase: KLP28_08920.
* Hexadecanoic acid => Palmitoyl-CoA. ATP + Hexadecanoic acid + CoA <=> AMP + Palmitoyl-CoA + Diphosphate (R01280, EC 6.2.1.3). Catalysed by long-chain-fatty-acid---CoA ligase: KLP28_01830, KLP28_02465, KLP28_03575, KLP28_05465.
* Hexadecanoyl-[acp] => 3-Oxostearoyl-[acp]. Hexadecanoyl-[acp] + Malonyl-[acyl-carrier protein] <=> 3-Oxostearoyl-[acp] + Acyl-carrier protein + CO2 (R07762, EC 2.3.1.-). Catalysed by fatty acid synthase, bacteria type: KLP28_14995.
* 3-Oxostearoyl-[acp] => (3R)-3-Hydroxyoctadecanoyl-[acyl-carrier protein]. 3-Oxostearoyl-[acp] + NADPH + H+ <=> (3R)-3-Hydroxyoctadecanoyl-[acyl-carrier protein] + NADP+ (R07763, EC 1.1.1.100, 2.3.1.-). Catalysed by 3-oxoacyl-[acyl-carrier protein] reductase: KLP28_10040, KLP28_15285, KLP28_16405; fatty acid synthase, bacteria type: KLP28_14995.
* (3R)-3-Hydroxyoctadecanoyl-[acyl-carrier protein] => (2E)-Octadecenoyl-[acp]. (3R)-3-Hydroxyoctadecanoyl-[acyl-carrier protein] <=> (2E)-Octadecenoyl-[acp] + H2O (R07764, EC 2.3.1.-). Catalysed by fatty acid synthase, bacteria type: KLP28_14995.
* (2E)-Octadecenoyl-[acp] => Octadecanoyl-[acyl-carrier protein]. (2E)-Octadecenoyl-[acp] + NADH + H+ <=> Octadecanoyl-[acyl-carrier protein] + NAD+ (R07765, EC 2.3.1.-). Catalysed by fatty acid synthase, bacteria type: KLP28_14995.
* Hexadecanoyl-[acp] => Palmitoyl-CoA. Hexadecanoyl-[acp] + CoA <=> Palmitoyl-CoA + Acyl-carrier protein (R10700, EC 2.3.1.-). Catalysed by fatty acid synthase, bacteria type: KLP28_14995.
* Links Stearoyl-CoA and Oleoyl-CoA. Stearoyl-CoA + NADPH + H+ + Oxygen <=> Oleoyl-CoA + NADP+ + 2 H2O (R12048, EC 1.14.19.-). Catalysed by NADPH-dependent stearoyl-CoA 9-desaturase: KLP28_03345, KLP28_06130; stearoyl-CoA 9-desaturase NADPH oxidoreductase: KLP28_03340, KLP28_06135, KLP28_15595.

Name of this pathway: Fatty acid metabolism - Nocardioidaceae bacterium TYQ2
KEGG pathway nbt01212
Class: Pathway map

## Modules complete in this genome
* beta-Oxidation, acyl-CoA synthesis (M00086)
* Fatty acid biosynthesis, elongation (M00083)
